Triacylglycerol metabolism TG(10:0/15:0/24:0) (PW007762)

Organism: Saccharomyces cerevisiae S288C
Source: YMDB

Reactions of these enzymes among the pathway's metabolites
1. DG(10:0/24:0/0:0) + Cytidine triphosphate => PA(10:0/15:0) + Hydrogen Ion + CDP; enzyme: CTP-dependent diacylglycerol kinase 1 (DGK1)
2. PA(10:0/15:0) + Water => DG(10:0/24:0/0:0) + Phosphate; enzyme: Phosphatidic acid phosphohydrolase 1 (PAH1)
3. DG(10:0/24:0/0:0) + water => hydron + Palmitic acid + MG(15:0/0:0/0:0); enzyme: Lipase 3 (TGL3)
4. MG(15:0/0:0/0:0) + water => Palmitic acid + hydron + Glycerol; enzyme: Monoglyceride lipase (YJU3)

Proteins
Diacylglycerol O-acyltransferase 1 (DGA1, YOR245C, Q08650); Probable 1-acyl-sn-glycerol-3-phosphate acyltransferase (SLC1, YDL052C, P33333); Glycerol-3-phosphate O-acyltransferase 1 (GPT1, YBL011W, P32784); Glycerol-3-phosphate O-acyltransferase 2 (GPT2, YKR067W, P36148); Lysophospholipid acyltransferase (ALE1, YOR175C, Q08548); CTP-dependent diacylglycerol kinase 1 (DGK1, YOR311C, Q12382); Sterol esterase TGL1 (TGL1, YKL140W, P34163); Lipase 2 (TGL2, YDR058C, P54857); Lipase 3 (TGL3, YMR313C, P40308); Lipase 5 (TGL5, YOR081C, Q12043); Lipase 4 (TGL4, YKR089C, P36165); Monoglyceride lipase (YJU3, YKL094W, P28321); Phosphatidic acid phosphohydrolase 1 (PAH1, YMR165C, P32567); Lysophosphatidic acid:oleoyl-CoA acyltransferase 1 (LOA1, YPR139C, Q06508)

Metabolites
Coenzyme A; CDP; Palmitic acid; Glycerol 3-phosphate; Cytidine triphosphate; Glycerol; cerotic acid; hydron; water; phosphate; PA(16:0/16:1(9Z)); DG(10:0/24:0/0:0); LPA(10:0/0:0); MG(15:0/0:0/0:0); PA(10:0/15:0); TG(10:0/15:0/24:0)